filtered-Reactions.tbl (DriesClose/Validation-PaRMMoSaHN): BIFIDOSHUNT2
Organism: an organism or community that the file does not name
33 reactions and 19 genes.

reaction | equation | compartment | EC | gene rule | PMID
rxn00216_c0: ATP:D-glucose 6-phosphotransferase | ATP + D-Glucose -> H+ + ADP + D-glucose-6-phosphate | cytosol | 2.7.1.1, 2.7.1.2 | EGBHEG_06615 | -
rxn00558_c0: D-glucose-6-phosphate aldose-ketose-isomerase | D-glucose-6-phosphate <-> D-fructose-6-phosphate | cytosol | 5.3.1.9 | EGBHEG_08375 or EGBHEG_23370 | -
rxn00785_c0: D-Fructose 6-phosphate:D-glyceraldehyde-3-phosphate glycolaldehyde transferase | D-fructose-6-phosphate + Glyceraldehyde3-phosphate <-> D-Xylulose5-phosphate + D-Erythrose4-phosphate | cytosol | 2.2.1.1 | EGBHEG_03105 or EGBHEG_07880 or EGBHEG_07930 or EGBHEG_09055 | -
rxn01116_c0: D-Ribulose-5-phosphate 3-epimerase | D-Ribulose5-phosphate <-> D-Xylulose5-phosphate | cytosol | 5.1.3.1 | EGBHEG_09675 or EGBHEG_19430 or EGBHEG_25675 | -
rxn01200_c0: Sedoheptulose-7-phosphate:D-glyceraldehyde-3-phosphate glycolaldehyde transferase | Glyceraldehyde3-phosphate + Sedoheptulose7-phosphate <-> ribose-5-phosphate + D-Xylulose5-phosphate | cytosol | 2.2.1.1 | EGBHEG_03105 or EGBHEG_07880 or EGBHEG_07930 or EGBHEG_09055 | -
rxn04443_c0: sedoheptulose-7-phosphate:D-glyceraldehyde-3-phosphate glycolaldehydetransferase | ribose-5-phosphate + Aminofructose 6-phosphate <-> Sedoheptulose7-phosphate + Iminoerythrose 4-phosphate | cytosol | 2.2.1.1 | EGBHEG_03105 or EGBHEG_07880 or EGBHEG_07930 or EGBHEG_09055 | -
rxn04678_c0: D-Sedoheptulose-7-phosphate:thiamin diphosphate glycolaldehydetransferase | TPP + Sedoheptulose7-phosphate <-> ribose-5-phosphate + 2-(1,2-Dihydroxyethyl)-TPP | cytosol | 2.2.1.1 | EGBHEG_03105 or EGBHEG_07880 or EGBHEG_07930 or EGBHEG_09055 | -
rxn04676_c0: D-xylulose-5-phosphate:thiamin diphosphate glycolaldehydetransferase | TPP + D-Xylulose5-phosphate <-> Glyceraldehyde3-phosphate + 2-(1,2-Dihydroxyethyl)-TPP | cytosol | 2.2.1.1 | EGBHEG_03105 or EGBHEG_07880 or EGBHEG_07930 or EGBHEG_09055 | -
rxn00781_c0: D-Glyceraldehyde-3-phosphate:NAD+ oxidoreductase(phosphorylating) | Phosphate + NAD + Glyceraldehyde3-phosphate <-> H+ + NADH + 1,3-Bisphospho-D-glycerate | cytosol | 1.2.1.12 | EGBHEG_25930 | -
rxn01100_c0: ATP:3-phospho-D-glycerate 1-phosphotransferase | ATP + 3-Phosphoglycerate <-> ADP + 1,3-Bisphospho-D-glycerate | cytosol | 2.7.2.3 | EGBHEG_25935 | -
rxn15228_c0: Sedoheptulose-7-phosphate:D-glyceraldehyde-3-phosphate glycolaldehyde transferase | Glyceraldehyde3-phosphate + Sedoheptulose7-phosphate <-> D-Xylulose5-phosphate + alpha-D-Ribose 5-phosphate | cytosol | 2.2.1.1 | EGBHEG_03105 or EGBHEG_07880 or EGBHEG_07930 or EGBHEG_09055 | -
rxn15271_c0: beta-D-Fructose 6-phosphate:D-glyceraldehyde-3-phosphate glycolaldehyde transferase | Glyceraldehyde3-phosphate + 6-O-phosphonato-beta-D-fructofuranose <-> D-Xylulose5-phosphate + D-Erythrose4-phosphate | cytosol | 2.2.1.1 | EGBHEG_03105 or EGBHEG_07880 or EGBHEG_07930 or EGBHEG_09055 | -
rxn15630_c0: sedoheptulose-7-phosphate:D-glyceraldehyde-3-phosphate glycolaldehydetransferase | Aminofructose 6-phosphate + alpha-D-Ribose 5-phosphate <-> Sedoheptulose7-phosphate + Iminoerythrose 4-phosphate | cytosol | 2.2.1.1 | EGBHEG_03105 or EGBHEG_07880 or EGBHEG_07930 or EGBHEG_09055 | -
rxn15640_c0: D-Sedoheptulose-7-phosphate:thiamin diphosphate glycolaldehydetransferase | TPP + Sedoheptulose7-phosphate <-> 2-(1,2-Dihydroxyethyl)-TPP + alpha-D-Ribose 5-phosphate | cytosol | 2.2.1.1 | EGBHEG_03105 or EGBHEG_07880 or EGBHEG_07930 or EGBHEG_09055 | -
rxn02380_c0: beta-D-Glucose 6-phosphate ketol-isomerase | beta-D-Glucose 6-phosphate <-> D-fructose-6-phosphate | cytosol | 5.3.1.9 | EGBHEG_08375 or EGBHEG_23370 | -
rxn01977_c0: alpha-D-Glucose 6-phosphate ketol-isomerase | D-glucose-6-phosphate <-> beta-D-Glucose 6-phosphate | cytosol | 5.3.1.9 | EGBHEG_08375 or EGBHEG_23370 | -
rxn00225_c0: ATP:acetate phosphotransferase | ATP + Acetate <-> ADP + Acetylphosphate | cytosol | 2.7.2.1 | EGBHEG_19490 | -
rxn00459_c0: 2-phospho-D-glycerate hydro-lyase (phosphoenolpyruvate-forming) | 2-Phospho-D-glycerate <-> H2O + Phosphoenolpyruvate | cytosol | 4.2.1.11 | EGBHEG_25955 | -
rxn00148_c0: ATP:pyruvate 2-O-phosphotransferase | H+ + ADP + Phosphoenolpyruvate -> Pyruvate + ATP | cytosol | 2.7.1.40 | EGBHEG_06850 or EGBHEG_25260 | -
rxn00499_c0: (S)-Lactate:NAD+ oxidoreductase | NAD + L-Lactate <-> H+ + Pyruvate + NADH | cytosol | 1.1.1.27 | EGBHEG_05185 or EGBHEG_11055 or EGBHEG_18560 | -
rxn00304_c0: GTP:pyruvate 2-O-phosphotransferase | H+ + Phosphoenolpyruvate + GDP -> Pyruvate + GTP | cytosol | 2.7.1.40 | EGBHEG_06850 or EGBHEG_25260 | -
rxn00411_c0: CTP:pyruvate 2-O-phosphotransferase | H+ + Phosphoenolpyruvate + CDP -> Pyruvate + CTP | cytosol | 2.7.1.40 | EGBHEG_06850 or EGBHEG_25260 | -
rxn00460_c0: UTP:pyruvate 2-O-phosphotransferase | H+ + UDP + Phosphoenolpyruvate -> Pyruvate + UTP | cytosol | 2.7.1.40 | EGBHEG_06850 or EGBHEG_25260 | -
rxn00517_c0: ITP:pyruvate 2-O-phosphotransferase | H+ + Phosphoenolpyruvate + IDP -> Pyruvate + ITP | cytosol | 2.7.1.40 | EGBHEG_06850 or EGBHEG_25260 | -
rxn00840_c0: dATP:pyruvate 2-O-phosphotransferase | H+ + Phosphoenolpyruvate + dADP -> Pyruvate + dATP | cytosol | 2.7.1.40 | EGBHEG_06850 or EGBHEG_25260 | -
rxn01354_c0: dGTP:pyruvate 2-O-phosphotransferase | H+ + Phosphoenolpyruvate + dGDP -> Pyruvate + dGTP | cytosol | 2.7.1.40 | EGBHEG_06850 or EGBHEG_25260 | -
rxn01667_c0: NTP:pyruvate O2-phosphotransferase | H+ + Phosphoenolpyruvate + NDP -> Pyruvate + NTP | cytosol | 2.7.1.40 | EGBHEG_06850 or EGBHEG_25260 | -
rxn01169_c0: ATP:beta-D-glucose 6-phosphotransferase | beta-D-Glucose + ATP -> H+ + ADP + beta-D-Glucose 6-phosphate | cytosol | 2.7.1.1, 2.7.1.2 | EGBHEG_06615 | -
rxn02228_c0: 3-Mercaptolactate:NAD+ oxidoreductase | NAD + 3-Mercaptolactate <-> H+ + NADH + Mercaptopyruvate | cytosol | 1.1.1.27 | EGBHEG_05185 or EGBHEG_11055 or EGBHEG_18560 | -
rxn02936_c0: 3-Phospho-D-erythronate hydro-lyase | 3-Phospho-D-erythronate <-> H2O + Phosphoenol-4-deoxy-3-tetrulosonate | cytosol | 4.2.1.11 | EGBHEG_25955 | -
rxn15249_c0: ATP:alpha-D-glucose 6-phosphotransferase | ATP + ALPHA-D-GLUCOSE -> H+ + ADP + 6-O-phosphonato-alpha-D-glucopyranose | cytosol | 2.7.1.1, 2.7.1.2 | EGBHEG_06615 | -
rxn15364_c0: alpha-D-Glucose 6-phosphate ketol-isomerase | 6-O-phosphonato-alpha-D-glucopyranose <-> 6-O-phosphonato-beta-D-fructofuranose | cytosol | 5.3.1.9 | EGBHEG_08375 or EGBHEG_23370 | -
rxn33862_c0: Ribulose Phosphate 3 Epimerase | L-ribulose-5-phosphate <-> L-Xylulose 5-phosphate | cytosol | 5.1.3.1 | EGBHEG_09675 or EGBHEG_19430 or EGBHEG_25675 | -

Genes: EGBHEG_06850, EGBHEG_25260, EGBHEG_06615, EGBHEG_19490, EGBHEG_25955, EGBHEG_05185, EGBHEG_11055, EGBHEG_18560, EGBHEG_08375, EGBHEG_23370, EGBHEG_25930, EGBHEG_03105, EGBHEG_07880, EGBHEG_07930, EGBHEG_09055, EGBHEG_25935, EGBHEG_09675, EGBHEG_19430, EGBHEG_25675